EMBL GEMs Lactonifactor longoviformis DSM 17459: Transport, Outer Membrane Porin
Organism: Lactonifactor longoviformis DSM 17459
40 reactions and 1 gene.
The model file names no subsystems; reactions are grouped by the subsystem or pathway that their identifiers have in BiGG, VMH, KEGG or MetaCyc, so a group may be only a fragment of its pathway.

1. LalaDgluMdap (tripeptide) transport via diffusion (extracellular to periplasm) (3PEPTtex)
   L-alanine-D-glutamate-meso-2,6-diaminoheptanedioate [extracellular space] <=> L-alanine-D-glutamate-meso-2,6-diaminoheptanedioate [periplasm]

2. 5-Dehydro-D-gluconate transport via diffusion (extracellular to periplasm) (5DGLCNtex)
   5-Dehydro-D-gluconate [extracellular space] <=> 5-Dehydro-D-gluconate [periplasm]

3. Adenine transport via diffusion (extracellular to periplasm) (ADEtex)
   Adenine [extracellular space] <=> Adenine [periplasm]

4. GlcNAc-anhMurNAc transport via diffusion (extracellular to periplasm) (ANHGMtex)
   N-Acetyl-D-glucosamine(anhydrous)N-Acetylmuramic acid [extracellular space] <=> N-Acetyl-D-glucosamine(anhydrous)N-Acetylmuramic acid [periplasm]

5. L-arabinose transport via diffusion (extracellular to periplasm) (ARBtex)
   L-Arabinose [extracellular space] <=> L-Arabinose [periplasm]

6. L-ascorbate transport via diffusion (extracellular to periplasm) (ASCBtex)
   L-Ascorbate [extracellular space] <=> L-Ascorbate [periplasm]

7. L-aspartate transport via diffusion (extracellular to periplasm) (ASPtex)
   L-Aspartate [extracellular space] <=> L-Aspartate [periplasm]

8. Cadmium (Cd+2) transport via diffusion (extracellular to periplasm) (CD2tex)
   Cadmium [extracellular space] <=> Cadmium [periplasm]

9. L-Cysteinylglycine transport via diffusion (extracellular to periplasm) (CGLYtex)
   Cys-Gly [extracellular space] <=> Cys-Gly [periplasm]

10. Choline transport via diffusion (extracellular to periplasm) (CHLtex)
   Choline [extracellular space] <=> Choline [periplasm]

11. Chloride (Cl-1) transport via diffusion (extracellular to periplasm) (CLtex)
   Chloride [extracellular space] <=> Chloride [periplasm]

12. Copper (Cu+2) transport via diffusion (extracellular to periplasm) (CU2tex)
   Cu2+ [extracellular space] <=> Cu2+ [periplasm]

13. L-cysteine transport via diffusion (extracellular to periplasm) (CYStex)
   L-Cysteine [extracellular space] <=> L-Cysteine [periplasm]

14. D-arabinose transport via diffusion (extracellular to periplasm) (DARBtex)
   D Arabinose [extracellular space] <=> D Arabinose [periplasm]
   Genes: WP_072851460.1

15. Formaldehyde transport via diffusion (extracellular to periplasm) (FALDtex)
   Formaldehyde [extracellular space] <=> Formaldehyde [periplasm]

16. D-fructose transport via diffusion (extracellular to periplasm) (FRUtex)
   D-Fructose [extracellular space] <=> D-Fructose [periplasm]

17. D-fructuronate transport via diffusion (extracellular) (FRUURtex)
   D-Fructuronate [extracellular space] <=> D-Fructuronate [periplasm]

18. L-galactonate transport via diffusion (extracellular to periplasm) (GALCTNLtex)
   L-Galactonate [extracellular space] <=> L-Galactonate [periplasm]

19. D-galactose transport via diffusion (extracellular to periplasm) (GALtex)
   D-Galactose [extracellular space] <=> D-Galactose [periplasm]

20. D-gluconate transport via diffusion (extracellular to periplasm) (GLCNtex)
   D-Gluconate [extracellular space] <=> D-Gluconate [periplasm]

21. L-glutamate transport via diffusion (extracellular to periplasm) (GLUtex)
   L-Glutamate [extracellular space] <=> L-Glutamate [periplasm]

22. H2O transport via diffusion (extracellular to periplasm) (H2Otex)
   H2O [extracellular space] <=> H2O [periplasm]
   Genes: none (spontaneous)

23. L-histidine transport via diffusion (extracellular to periplasm) (HIStex)
   L-Histidine [extracellular space] <=> L-Histidine [periplasm]

24. Hexanoate transport via diffusion (extracellular to periplasm) (HXAtex)
   Hexanoate (n-C6:0) [extracellular space] <=> Hexanoate (n-C6:0) [periplasm]

25. Potassium transport via diffusion (extracellular to periplasm) (Ktex)
   Potassium [extracellular space] <=> Potassium [periplasm]

26. L-lysine transport via diffusion (extracellular to periplasm) (LYStex)
   L-Lysine [extracellular space] <=> L-Lysine [periplasm]

27. Melibiose transport via diffusion (extracellular to periplasm) (MELIBtex)
   Melibiose [extracellular space] <=> Melibiose [periplasm]

28. Methanol transport via diffusion (extracellular to periplasm) (MEOHtex)
   Methanol [extracellular space] <=> Methanol [periplasm]

29. Nitrious oxide transport via diffusion (extracellular to periplasm) (N2Otex)
   Nitrous oxide [extracellular space] <=> Nitrous oxide [periplasm]

30. Ammonia transport via diffusion (extracellular to periplasm) (NH4tex)
   Ammonium [extracellular space] <=> Ammonium [periplasm]
   Genes: none (spontaneous)

31. Nitrite transport via diffusion (extracellular to periplasm) (NO2tex)
   Nitrite [extracellular space] <=> Nitrite [periplasm]

32. Phosphate transport via diffusion (extracellular to periplasm) (PItex)
   Phosphate [extracellular space] <=> Phosphate [periplasm]

33. Propanal transport via diffusion (extracellular to periplasm) (PPALtex)
   Propanal [extracellular space] <=> Propanal [periplasm]

34. L-Prolinylglycine transport via diffusion (extracellular to periplasm) (PROGLYtex)
   L-Prolinylglycine [extracellular space] <=> L-Prolinylglycine [periplasm]

35. L-proline transport via diffusion (extracellular to periplasm) (PROtex)
   L-Proline [extracellular space] <=> L-Proline [periplasm]

36. Putrescine transport via diffusion (extracellular to periplasm) (PTRCtex)
   Putrescine [extracellular space] <=> Putrescine [periplasm]

37. Raffinose transport transport via diffusion extracellular to periplasm (RAFFtex)
   Raffinose [extracellular space] <=> Raffinose [periplasm]
   Genes: WP_072851460.1

38. Ribose transport via diffusion (extracellular to periplasm) (RIBtex)
   D-Ribose [extracellular space] <=> D-Ribose [periplasm]

39. Uracil transport via diffusion (extracellular to periplasm) (URAtex)
   Uracil [extracellular space] <=> Uracil [periplasm]

40. D-xylose transport via diffusion (extracellular to periplasm) (XYLtex)
   D-Xylose [extracellular space] <=> D-Xylose [periplasm]